EMBL GEMs Prevotella bivia DSM 20514: Nitrogen metabolism
Organism: Prevotella bivia DSM 20514
6 reactions and 3 genes.
The model file names no subsystems; reactions are grouped by the subsystem or pathway that their identifiers have in BiGG, VMH, KEGG or MetaCyc, so a group may be only a fragment of its pathway.

1. Agmatine deaminase (AGMDA), EC 3.5.3.12
   Agmatine + H2O => H+ + Ammonium + N-Carbamoylputrescine  (cytosol)
   Genes: PREBIDRAFT_RS00460

2. N-carbamoylputrescine amidohydrolase (CBPAH)
   2 H+ + 2 H2O + N-Carbamoylputrescine => Bicarbonate + Ammonium + Putrescine  (cytosol)
   Genes: PREBIDRAFT_RS00465

3. Allantoinase (ALLTN), EC 3.5.2.5
   Allantoin + H2O => Allantoate + H+  (cytosol)
   Genes: PREBIDRAFT_RS07295

4. Nitrate reductase (Menaquinol-8) (periplasm) (NO3R2bpp), EC 1.7.99.4
   Menaquinol 8 [cytosol] + Nitrate [periplasm] => Menaquinone 8 [cytosol] + H2O [periplasm] + Nitrite [periplasm]

5. Nitrite Reductase (Menaquinole-8, periplasm) (NTRIR4pp)
   3 Menaquinol 8 [cytosol] + 2 H+ [periplasm] + Nitrite [periplasm] => 3 Menaquinone 8 [cytosol] + 2 H2O [periplasm] + Ammonium [periplasm]

6. Ureidoglycolate hydrolase (UGLYCH), EC 3.5.3.19
   2 H+ + H2O + (-)-Ureidoglycolate => CO2 + Glyoxylate + 2 Ammonium  (cytosol)

Genes: PREBIDRAFT_RS00460, PREBIDRAFT_RS07295, PREBIDRAFT_RS00465